One subsystem of Escherichia coli str. K-12 substr. MG1655 (brsynth/rpExtractSink), a genome-scale metabolic model of Escherichia coli K-12: 12 reactions and 16 genes.
The model file names no subsystems; reactions are grouped by the subsystem or pathway that their identifiers have in BiGG, VMH, KEGG or MetaCyc, so a group may be only a fragment of its pathway.

1. R27A5E88F, EC 5.1.1.3
   D-glutamate <-> L-glutamate  (cytoplasm)
   Genes: MURI_ECOLI

2. R2A514FF5, EC 6.3.1.2
   NH4(+) + ATP + L-glutamate -> H(+) + L-glutamine + ADP + phosphate  (cytoplasm)
   Genes: GLN1B_ECOLI or PUUA_ECOLI

3. R1D91677F, EC 1.4.1.13, 1.4.7.1, 3.5.1.2, 3.5.1.38, 4.3.3.6, 6.3.4.2, 6.3.5.2, 6.3.5.4, 6.3.5.5
   H2O + L-glutamine -> NH4(+) + L-glutamate  (cytoplasm)
   Genes: GLSA1_ECOLI or GLSA2_ECOLI or PABB_ECOLI

4. R18775C3C, EC 6.3.1.1, 6.3.5.4
   NH4(+) + ATP + L-aspartate -> H(+) + diphosphate + AMP + L-asparagine  (cytoplasm)
   Genes: ASNA_ECOLI

5. R3DEA5779, EC 3.5.1.1, 3.5.1.38, 3.5.5.4
   L-asparagine + H2O -> NH4(+) + L-aspartate  (cytoplasm)
   Genes: ASPG1_ECOLI or IAAA_ECOLI

6. RA9996BE5, EC 1.4.1.13, 1.4.1.3, 1.4.1.4
   H(+) + NH4(+) + 2-oxoglutarate + NADPH <-> H2O + NADP(+) + L-glutamate  (cytoplasm)
   Genes: DHE4_ECOLI

7. R57BBA729, EC 2.6.1.1
   2-oxoglutarate + L-aspartate <-> oxaloacetate + L-glutamate  (cytoplasm)
   Genes: AAT_ECOLI

8. R8C012C2B, EC 6.3.5.4
   H2O + ATP + L-glutamine + L-aspartate -> H(+) + diphosphate + AMP + L-asparagine + L-glutamate  (cytoplasm)
   Genes: ASNB_ECOLI

9. R90B66DB3, EC 4.3.1.1
   L-aspartate -> NH4(+) + fumarate  (cytoplasm)
   Genes: ASPA_ECOLI

10. R83ED5B3, EC 1.4.1.13
   H(+) + 2-oxoglutarate + L-glutamine + NADPH -> NADP(+) + 2 L-glutamate  (cytoplasm)
   Genes: GLTB_ECOLI and GLTD_ECOLI

11. R288ABFC2, EC 1.4.1.13, 1.4.7.1, 3.5.1.2, 3.5.1.38, 4.3.3.6, 6.3.4.2, 6.3.5.2, 6.3.5.4, 6.3.5.5
   H2O + L-glutamine -> NH4(+) + L-glutamate  (periplasmic space)
   Genes: ASPG2_ECOLI

12. R396FA75E, EC 3.5.1.1, 3.5.1.38, 3.5.5.4
   L-asparagine + H2O -> NH4(+) + L-aspartate  (periplasmic space)
   Genes: ASPG2_ECOLI

Genes: ASNA_ECOLI, GLSA1_ECOLI, GLSA2_ECOLI, PABB_ECOLI, MURI_ECOLI, ASPG2_ECOLI, GLN1B_ECOLI, PUUA_ECOLI, ASPG1_ECOLI, IAAA_ECOLI, AAT_ECOLI, GLTB_ECOLI, GLTD_ECOLI, ASNB_ECOLI, ASPA_ECOLI, DHE4_ECOLI

Subsystem: seed:Glutamine, Glutamate, Aspartate and Asparagine Biosynthesis/Aspartate to Asparagine